Gut microbiome atlas model msp_0280: Nitrogen metabolism
Organism: Sutterella wadsworthensis 2 (metagenomic species pangenome msp_0280)
7 reactions.
The model file names no subsystems; reactions are grouped by the subsystem or pathway that their identifiers have in BiGG, VMH, KEGG or MetaCyc, so a group may be only a fragment of its pathway.

1. Carbonic acid hydro-lyase (rxn00102), EC 4.2.1.1
   H+ + H2CO3 <=> H2O + CO2  (cytosol)

2. Ammonia:(acceptor) oxidoreductase (rxn00109), EC 1.7.1.10, 1.7.99.1
   NADH + 2 H+ + Hydroxylamine => H2O + NAD + NH3  (cytosol)

3. Nitrile aminohydrolase (rxn00388), EC 3.5.5.1, 3.5.5.2, 3.5.5.5, 3.5.5.7
   2 H2O + R-CN <=> NH3 + Carboxylic acid  (cytosol)

4. ATP:carbamate phosphotransferase (rxn01016), EC 2.7.2.2
   ADP + Carbamoylphosphate => ATP + H+ + Carbamate  (cytosol)

5. ammonia:ferricytochrome-c oxidoreductase (rxn03978), EC 1.7.2.2
   2 H2O + NH3 + 6 Cytochrome c3+ => 8 H+ + Nitrite + 6 Cytochrome c2+  (cytosol)

6. reduced ferredoxin:dinitrogen oxidoreductase (ATP-hydrolysing) (rxn06874), EC 1.18.6.1
   16 H2O + 16 ATP + N2 + 8 Reducedferredoxin <=> 16 ADP + 16 Phosphate + 2 NH3 + 6 H+ + 8 Oxidizedferredoxin + H2  (cytosol)

7. ethylnitronate:oxygen 2-oxidoreductase (nitrite-forming) (rxn14250), EC 1.13.12.16
   O2 + FMNH2 + Ethylnitronate => H2O + FMN + Acetaldehyde + Nitrite  (cytosol)